Cardiolipin Biosynthesis CL(13:0/13:0/i-20:0/23:0) (SMP0225466)

Organism: Homo sapiens
Category: Metabolite Pathway / Metabolic

Description
Cardiolipin (CL) is an important component of the inner mitochondrial membrane where it constitutes about 20% of the total lipid composition. It is essential for the optimal function of numerous enzymes that are involved in mitochondrial energy metabolism (Wikipedia). Cardiolipin biosynthesis occurs mainly in the mitochondria, but there also exists an alternative synthesis route for CDP-diacylglycerol that takes place in the endoplasmic reticulum. This second route may supplement this pathway. All membrane-localized enzymes are coloured dark green in the image. First, dihydroxyacetone phosphate (or glycerone phosphate) from glycolysis is used by the cytosolic enzyme glycerol-3-phosphate dehydrogenase [NAD(+)] to synthesize sn-glycerol 3-phosphate. Second, the mitochondrial outer membrane enzyme glycerol-3-phosphate acyltransferase esterifies an acyl-group to the sn-1 position of sn-glycerol 3-phosphate to form 1-acyl-sn-glycerol 3-phosphate (lysophosphatidic acid or LPA). Third, the enzyme 1-acyl-sn-glycerol-3-phosphate acyltransferase converts LPA into phosphatidic acid (PA or 1,2-diacyl-sn-glycerol 3-phosphate) by esterifying an acyl-group to the sn-2 position of the glycerol backbone. PA is then transferred to the inner mitochondrial membrane to continue cardiolipin synthesis. Fourth, magnesium-dependent phosphatidate cytidylyltransferase catalyzes the conversion of PA into CDP-diacylglycerol. Fifth, CDP-diacylglycerol--glycerol-3-phosphate 3-phosphatidyltransferase synthesizes phosphatidylglycerophosphate (PGP). Sixth, phosphatidylglycerophosphatase and protein-tyrosine phosphatase dephosphorylates PGP to form phosphatidylglycerol (PG). Last, cardiolipin synthase catalyzes the synthesis of cardiolipin by transferring a phosphatidyl group from a second CDP-diacylglycerol to PG. It requires a divalent metal cation cofactor.

References
PMID 16678169, PMID 21173190, PMID 22409430, PMID 18238778, PMID 16460752, PMID 24549054, PMID 7772607, PMID 14702039, PMID 17974005